One subsystem of Model Exported from COBRA Toolbox (emilpaulitz/PCM), a genome-scale metabolic model of Arabidopsis thaliana: 9 reactions and 7 genes.
The model file names no subsystems; reactions are grouped by the subsystem or pathway that their identifiers have in BiGG, VMH, KEGG or MetaCyc, so a group may be only a fragment of its pathway.

- H+ + NADPH + Glutathione disulfide + 0.337123 prot_P42770 -> NADP+ + 2 Glutathione in the chloroplast. glutathione:NADP+ oxidoreductase, encoded by GR. KEGG R00115.
- 2 Glutathione + Hydrogen peroxide + 0.0106857 prot_Q9SZ54 -> 2 H2O + Glutathione disulfide in the chloroplast. glutathione:hydrogen-peroxide oxidoreductase, encoded by GPX7. KEGG R00274. Imported from aragem model, gpr from Uniprot
- H2O + Glutathione + 0.306794 prot_standard -> L-Glutamate + Cys-Gly in the chloroplast. glutathione gamma-glutamylaminopeptidase, no gene assigned. KEGG R00494. Evidence and GPR from Uniprot or BRENDA
- H2O + Cys-Gly + 0.143914 prot_Q8RX72 -> L-Cysteine + Glycine in the chloroplast. L-cysteinylglycine dipeptidase, encoded by AT4G30910. KEGG R00899. Imported from aragem model, gpr from Uniprot
- ATP + L-Glutamate + L-Cysteine + 2.39224 prot_P46309 -> ADP + Orthophosphate + gamma-L-Glutamyl-L-cysteine in the chloroplast. L-glutamate:L-cysteine gamma-ligase (ADP-forming), encoded by GSH1. KEGG R00894.
- ATP + Glycine + gamma-L-Glutamyl-L-cysteine + 1.06773 prot_P46416 -> 2 H+ + ADP + Orthophosphate + Glutathione in the chloroplast. gamma-L-glutamyl-L-cysteine:glycine ligase (ADP-forming), encoded by GSH2. KEGG R00497. Imported from aragem model, gpr from Uniprot
- H2O + Cys-Gly + 0.143954 prot_Q944P7 -> L-Cysteine + Glycine in the chloroplast. L-cysteinylglycine dipeptidase, encoded by LAP2. KEGG R00899. Imported from aragem model, gpr from Uniprot
- NADP+ + Isocitrate + 0.059037 prot_Q8LPJ5 -> CO2 + 2-Oxoglutarate + NADPH in the chloroplast. Isocitrate:NADP+ oxidoreductase (decarboxylating), encoded by AT5G14590. KEGG R00267.
- CO2 + 2-Oxoglutarate + NADPH + 0.059037 prot_Q8LPJ5 -> NADP+ + Isocitrate in the chloroplast. Isocitrate:NADP+ oxidoreductase (decarboxylating) (reversible), encoded by AT5G14590. KEGG R00267.

Genes: GR, AT5G14590, GPX7, GSH2, GSH1, AT4G30910, LAP2

Subsystem: Glutathione metabolism